Model Exported from COBRA Toolbox (emilpaulitz/PCM): MetaCyc:L-citrulline degradation
Organism: an organism or community that the file does not name
6 reactions and 3 genes.

reaction | equation | compartment | EC | gene rule | PMID
R01395_EXP_1: ATP:carbamate phosphotransferase | Adenosine 5-triphosphate + Carbamate + 3.20349 prot_G00283 → Adenosine 5-diphosphate + H+, proton + Carbamoyl phosphate | chloroplast | 6.3.5.5 | ATTanz_1_1G36510 | -
R01395_REV_EXP_1: ATP:carbamate phosphotransferase (reversible) | Adenosine 5-diphosphate + H+, proton + Carbamoyl phosphate + 3.20349 prot_G00283 → Adenosine 5-triphosphate + Carbamate | chloroplast | 6.3.5.5 | ATTanz_1_1G36510 | -
R01395_EXP_2: ATP:carbamate phosphotransferase | Adenosine 5-triphosphate + Carbamate + 1.25748 prot_G00911 → Adenosine 5-diphosphate + H+, proton + Carbamoyl phosphate | chloroplast | 6.3.5.5 | ATTanz_1_3G36820 | -
R01395_REV_EXP_2: ATP:carbamate phosphotransferase (reversible) | Adenosine 5-diphosphate + H+, proton + Carbamoyl phosphate + 1.25748 prot_G00911 → Adenosine 5-triphosphate + Carbamate | chloroplast | 6.3.5.5 | ATTanz_1_3G36820 | -
R01398: Carbamoyl-phosphate:L-ornithine carbamoyltransferase | L-Ornithine + Carbamoyl phosphate + 0.0126737 prot_G00050 → Orthophosphate + L-Citrulline | chloroplast | 2.1.3.3 | ATTanz_1_1G67150 | -
R01398_REV: Carbamoyl-phosphate:L-ornithine carbamoyltransferase (reversible) | Orthophosphate + L-Citrulline + 0.105614 prot_G00050 → L-Ornithine + Carbamoyl phosphate | chloroplast | 2.1.3.3 | ATTanz_1_1G67150 | -